Glutathione metabolism in Francisella tularensis subsp. holarctica FSC200
Subsystem of Path2Models BMID000000142272, a genome-scale metabolic model of Francisella tularensis subsp. holarctica FSC200. It holds 13 reactions and 10 genes.
The model assigns no subsystems; reactions are grouped by the KEGG pathway of their KEGG reaction, so a group may be only a fragment of its pathway. Arrows are two-way because the pipeline did not curate directions.

reaction | equation | compartment | EC | gene rule | PMID
S-adenosylmethioninamine:spermidine 3-aminopropyltransferase | H(+) + 5'-S-methyl-5'-thioadenosine + spermine(4+) <-> spermidine(3+) + S-adenosylmethioninaminium | intracellular | 2.5.1.16, 2.5.1.22 | FTS_0501 | -
S-adenosylmethioninamine:putrescine 3-aminopropyltransferase | H(+) + spermidine(3+) + 5'-S-methyl-5'-thioadenosine <-> putrescine + S-adenosylmethioninaminium | intracellular | 2.5.1.16 | FTS_0501 | -
S-adenosylmethioninamine:cadaverine 3-aminopropyltransferase | H(+) + 5'-S-methyl-5'-thioadenosine + aminopropylcadaverine <-> S-adenosylmethioninaminium + cadaverine | intracellular | 2.5.1.16 | FTS_0501 | -
(5-Glutamyl)-peptide:amino-acid 5-glutamyltransferase | H2O + R-S-Glutathione <-> H(+) + R-S-Cysteinylglycine + L-glutamate | intracellular | 2.3.2.2 | FTS_0764 | -
R04951 | H2O + R-S-Cysteinylglycine <-> S-alkyl-L-cysteine + glycine | intracellular | 3.4.11.1, 3.4.11.2, 3.4.11.23, 3.4.13.- | FTS_1902 or FTS_1077 or FTS_1445 | -
gamma-L-glutamyl-L-cysteine:glycine ligase (ADP-forming) | H(+) + glutathione + ADP + phosphate <-> glycine + ATP + L-gamma-glutamyl-L-cysteinate(1-) | intracellular | 6.3.2.3 | FTS_1256 | -
L-glutamate:L-cysteine gamma-ligase (ADP-forming) | H(+) + L-gamma-glutamyl-L-cysteinate(1-) + ADP + phosphate <-> ATP + L-cysteine zwitterion + L-glutamate | intracellular | 6.3.2.2 | FTS_1277 | -
L-cysteinylglycine dipeptidase | H2O + L-cysteinylglycine <-> glycine + L-cysteine zwitterion | intracellular | 3.4.11.1, 3.4.11.2, 3.4.11.23, 3.4.13.-, 3.4.13.18, 3.4.13.3 | FTS_1902 or FTS_1077 or FTS_1445 | -
glutathione gamma-glutamylaminopeptidase | H2O + glutathione <-> L-cysteinylglycine + L-glutamate | intracellular | 2.3.2.2, 3.4.11.4, 3.4.19.13 | FTS_0764 | -
glutathione:L-amino-acid 5-glutamyltransferase | H(+) + an L-amino acid + glutathione <-> 5-L-glutamyl amino acid + L-cysteinylglycine | intracellular | 2.3.2.2 | FTS_0764 | -
Isocitrate:NADP+ oxidoreductase (decarboxylating) | CO(2) + 2-oxoglutarate + NADPH <-> NADP(+) + isocitrate(3-) | intracellular | 1.1.1.42 | FTS_0587 | -
glutathione:NADP+ oxidoreductase | H(+) + glutathione disulfide(2-) + NADPH <-> NADP(+) + 2 glutathione | intracellular | 1.6.4.2, 1.8.1.7 | FTS_1222 | -
glutathione:hydrogen-peroxide oxidoreductase | hydrogen peroxide + 2 glutathione <-> glutathione disulfide(2-) + 2 H2O | intracellular | 1.11.1.9 | FTS_1351 | -